Inorganic Ion Transport and Metabolism in an organism or community that the file does not name
Subsystem of CH8-bin.22 (IdunBurgos/Enrichment_cultures_GEM_analysis), a genome-scale metabolic model of an organism or community that the file does not name. It holds 17 reactions and 13 genes.
The model file names no subsystems; reactions are grouped by the subsystem or pathway that their identifiers have in BiGG, VMH, KEGG or MetaCyc, so a group may be only a fragment of its pathway.

1. Calcium / sodium antiporter (1:1)
   Calcium [cytosol] + Sodium [periplasm] ⇌ Calcium [periplasm] + Sodium [cytosol]
   Genes: gene396
   Rhea 29255, 29256; MetaNetX MNXR96460

2. Cadmium (+2) transport in via permease (no H+)
   Cadmium [periplasm] → Cadmium [cytosol]
   Rhea 28707, 28708; MetaNetX MNXR96499

3. Cobalt transport in via permease (no H+)
   Co2+ [periplasm] → Co2+ [cytosol]
   Genes: gene1193
   Rhea 28578, 28579; MetaNetX MNXR96821

4. Iron (II) transport via ABC system (periplasm)
   ATP [cytosol] + Fe2+ [periplasm] + H2O [cytosol] → ADP [cytosol] + Fe2+ [cytosol] + H+ [cytosol] + Phosphate [cytosol]
   Genes: gene399
   MetaNetX MNXR99504

5. Sodium proton antiporter (H:NA is 2) (periplasm)
   2 H+ [periplasm] + Sodium [cytosol] → 2 H+ [cytosol] + Sodium [periplasm]
   Genes: gene1724
   Rhea 29251, 29252; MetaNetX MNXR101915

6. Ammonia reversible transport (periplasm)
   Ammonium [periplasm] ⇌ Ammonium [cytosol]
   Genes: none (spontaneous)
   Rhea 28747, 28748; MetaNetX MNXR101950

7. O2 transport via diffusion (periplasm)
   O2 [periplasm] ⇌ O2 [cytosol]
   Genes: none (spontaneous)
   MetaNetX MNXR102090

8. Salmochelin S4 Fe III transport via ABC system periplasm
   ATP [cytosol] + H2O [cytosol] + Salmochelin-S4-Fe-III [periplasm] → ADP [cytosol] + H+ [cytosol] + Phosphate [cytosol] + Salmochelin-S4-Fe-III [cytosol]
   Genes: gene895
   MetaNetX MNXR104256

9. Salmochelin S4 Fe III reduction Fe III unloading
   FADH2 + 2 Salmochelin-S4-Fe-III → FAD + 2 Fe2+ + 4 H+ + 2 Salmochelin-S4  (cytosol)
   MetaNetX MNXR104253

10. Salmochelin S4 transport secretion periplasm
   H+ [periplasm] + Salmochelin-S4 [periplasm] → H+ [cytosol] + Salmochelin-S4 [extracellular space]
   MetaNetX MNXR104261

11. Salmochelin S4 Fe III binding spontaneous
   Iron (Fe3+) + Salmochelin-S4 → Salmochelin-S4-Fe-III  (extracellular space)
   Genes: none (spontaneous)
   MetaNetX MNXR104257

12. Sulfate transport via ABC system (periplasm), EC 3.6.3.25
   ATP [cytosol] + H2O [cytosol] + Sulfate [periplasm] → ADP [cytosol] + H+ [cytosol] + Phosphate [cytosol] + Sulfate [cytosol]
   Genes: gene1817 or gene546
   Rhea 10192, 10193; MetaNetX MNXR104655

13. Zinc (Zn+2) transport via ABC system (periplasm), EC 3.6.3.5
   ATP [cytosol] + H2O [cytosol] + Zinc [periplasm] → ADP [cytosol] + H+ [cytosol] + Phosphate [cytosol] + Zinc [cytosol]
   Genes: gene164 and gene2044 and gene2045
   Rhea 29795, 29796; MetaNetX MNXR105281

14. Chloride transport out via proton antiport (2:1) (periplasm)
   2 Chloride [cytosol] + H+ [periplasm] → 2 Chloride [periplasm] + H+ [cytosol]
   Genes: gene6
   Rhea 29567, 29568; MetaNetX MNXR96796

15. Chloride ion transport in via diffusion (periplasm)
   Chloride [periplasm] → Chloride [cytosol]

16. Potassium transport in via proton symport (periplasm)
   H+ [periplasm] + Potassium [periplasm] → H+ [cytosol] + Potassium [cytosol]
   Genes: gene1870
   Rhea 28490, 28491; MetaNetX MNXR100951

17. Potassium transport out via proton antiport (periplasm)
   H+ [periplasm] + Potassium [cytosol] → H+ [cytosol] + Potassium [periplasm]
   Genes: gene5
   Rhea 29467, 29468; MetaNetX MNXR100939